A KEGG organism pathway
Organism: Gavia stellata (red-throated loon) (Eukaryotes > Animals > Birds > other Neoaves)
The steps and any description are KEGG's general ones. This genome's genes are matched to them by orthology.
Only part of this genome's gene assignments is listed here. (part 9 of 11)

## Further reactions
S-(Hydroxymethyl)glutathione <=> S-Formylglutathione. S-(Hydroxymethyl)glutathione + NAD+ <=> S-Formylglutathione + NADH + H+ (R06983, EC 1.1.1.284). Catalysed by S-(hydroxymethyl)glutathione dehydrogenase / alcohol dehydrogenase: ADH5.
S-Formylglutathione <=> Formate. S-Formylglutathione + H2O <=> Formate + Glutathione (R00527, EC 3.1.2.12). Catalysed by S-formylglutathione hydrolase: ESD (104253524).
(GlcNAc)2 (Man)5 (Asn)1 <=> (GlcNAc)3 (Man)5 (Asn)1. UDP-N-acetyl-D-glucosamine + G00012 <=> UDP + G00013 (R05983, EC 2.4.1.101). Catalysed by alpha-1,3-mannosyl-glycoprotein beta-1,2-N-acetylglucosaminyltransferase: MGAT1 (104257440).
(GalNAc)2 (GlcA)1 (S)2 <=> DWA-2. G12336 + H2O <=> DWA-2 + N-Acetylgalactosamine 4-sulfate (R07825, EC 3.2.1.35). Catalysed by hyaluronoglucosaminidase: SPAM1.
Molybdoenzyme molybdenum cofactor <=> Thio-molybdenum cofactor. Molybdoenzyme molybdenum cofactor + L-Cysteine + Reduced acceptor + H+ <=> Thio-molybdenum cofactor + L-Alanine + H2O + Acceptor (R11583, EC 2.8.1.9). Catalysed by molybdenum cofactor sulfurtransferase: MOCOS (104257776).
Dopamine <=> 3,4-Dihydroxyphenylacetaldehyde. Dopamine + H2O + Oxygen <=> 3,4-Dihydroxyphenylacetaldehyde + Ammonia + Hydrogen peroxide (R04300, EC 1.4.3.21, 1.4.3.4). Catalysed by monoamine oxidase: 104251027; primary-amine oxidase: 104260156.
Dopamine <=> 3-Methoxytyramine. S-Adenosyl-L-methionine + Dopamine <=> S-Adenosyl-L-homocysteine + 3-Methoxytyramine (R04301, EC 2.1.1.6). Catalysed by catechol O-methyltransferase: COMT (104252816).
3-Methoxytyramine <=> 3-Methoxy-4-hydroxyphenylacetaldehyde. 3-Methoxytyramine + H2O + Oxygen <=> 3-Methoxy-4-hydroxyphenylacetaldehyde + Hydrogen peroxide + Ammonia (R04890, EC 1.4.3.4). Catalysed by monoamine oxidase: 104251027.
Homovanillate <=> 3,4-Dihydroxyphenylacetate. S-Adenosyl-L-methionine + 3,4-Dihydroxyphenylacetate <=> S-Adenosyl-L-homocysteine + Homovanillate (R03304, EC 2.1.1.6). Catalysed by catechol O-methyltransferase: COMT.
gamma-L-Glutamyl-L-cysteine <=> 5-Oxoproline + L-Cysteine (R02743, EC 4.3.2.9). Catalysed by gamma-glutamylcyclotransferase: GGCT (104253001).
Propanoate <=> Propanoyl-CoA. ATP + Propanoate + CoA <=> AMP + Diphosphate + Propanoyl-CoA (R00925, EC 6.2.1.1). Catalysed by acetyl-CoA synthetase: ACSS1, 104263464, ACSS2.
D-Tagatose 6-phosphate <=> D-Tagatose 1,6-bisphosphate. D-Tagatose 6-phosphate + ATP <=> D-Tagatose 1,6-bisphosphate + ADP (R03236, EC 2.7.1.11). Catalysed by 6-phosphofructokinase 1: PFKP.
D-Tagatose 6-phosphate <=> D-Tagatose 1,6-bisphosphate. CTP + D-Tagatose 6-phosphate <=> CDP + D-Tagatose 1,6-bisphosphate (R03237, EC 2.7.1.11). Catalysed by 6-phosphofructokinase 1: PFKP.
D-Tagatose 6-phosphate <=> D-Tagatose 1,6-bisphosphate. UTP + D-Tagatose 6-phosphate <=> UDP + D-Tagatose 1,6-bisphosphate (R03238, EC 2.7.1.11). Catalysed by 6-phosphofructokinase 1: PFKP.
D-Tagatose 6-phosphate <=> D-Tagatose 1,6-bisphosphate. ITP + D-Tagatose 6-phosphate <=> IDP + D-Tagatose 1,6-bisphosphate (R03239, EC 2.7.1.11). Catalysed by 6-phosphofructokinase 1: PFKP.
D-myo-Inositol 1,4,5-trisphosphate <=> 1D-myo-Inositol 1,4-bisphosphate. D-myo-Inositol 1,4,5-trisphosphate + H2O <=> 1D-myo-Inositol 1,4-bisphosphate + Orthophosphate (R03394, EC 3.1.3.56). Catalysed by inositol polyphosphate 5-phosphatase INPP5J/K: INPP5K.
myo-Inositol 4-phosphate <=> myo-Inositol. myo-Inositol 4-phosphate + H2O <=> myo-Inositol + Orthophosphate (R01186, EC 3.1.3.25). Catalysed by myo-inositol-1(or 4)-monophosphatase: IMPA1, IMPA2.
D-myo-Inositol 1,4,5-trisphosphate <=> 1D-myo-Inositol 1,3,4,5-tetrakisphosphate. 1D-myo-Inositol 1,3,4,5-tetrakisphosphate + H2O <=> D-myo-Inositol 1,4,5-trisphosphate + Orthophosphate (R03434, EC 3.1.3.62). Catalysed by multiple inositol-polyphosphate phosphatase / 2,3-bisphosphoglycerate 3-phosphatase: MINPP1.
1D-myo-Inositol 1,3,4,5-tetrakisphosphate <=> 1D-myo-Inositol 1,3,4-trisphosphate. ATP + 1D-myo-Inositol 1,3,4-trisphosphate <=> ADP + 1D-myo-Inositol 1,3,4,5-tetrakisphosphate (R03428, EC 2.7.1.159). Catalysed by inositol-1,3,4-trisphosphate 5/6-kinase / inositol-tetrakisphosphate 1-kinase: ITPK1.
D-myo-Inositol 1,4,5-trisphosphate <=> 1D-myo-Inositol 1,4,5,6-tetrakisphosphate. ATP + D-myo-Inositol 1,4,5-trisphosphate <=> ADP + 1D-myo-Inositol 1,4,5,6-tetrakisphosphate (R05800, EC 2.7.1.151). Catalysed by inositol-polyphosphate multikinase: IPMK.
1D-myo-Inositol 1,4,5,6-tetrakisphosphate <=> 1D-myo-Inositol 1,3,4,5,6-pentakisphosphate. ATP + 1D-myo-Inositol 1,4,5,6-tetrakisphosphate <=> ADP + 1D-myo-Inositol 1,3,4,5,6-pentakisphosphate (R05801, EC 2.7.1.151). Catalysed by inositol-polyphosphate multikinase: IPMK.
4-Aminobutyraldehyde <=> 4-Aminobutanoate. 4-Aminobutyraldehyde + NADP+ + H2O <=> 4-Aminobutanoate + NADPH + H+ (R01986, EC 1.2.1.3). Catalysed by aldehyde dehydrogenase (NAD+): ALDH2; aldehyde dehydrogenase family 9 member A1: ALDH9A1; aldehyde dehydrogenase family 7 member A1: ALDH7A1.
4-Aminobutyraldehyde <=> 4-Aminobutanoate. 4-Aminobutyraldehyde + NAD+ + H2O <=> 4-Aminobutanoate + NADH + H+ (R02549, EC 1.2.1.3). Catalysed by aldehyde dehydrogenase (NAD+): ALDH2; aldehyde dehydrogenase family 9 member A1: ALDH9A1; aldehyde dehydrogenase family 7 member A1: ALDH7A1.
N-Methylputrescine <=> 1-Methylpyrrolinium. N-Methylputrescine + Oxygen + H+ <=> 1-Methylpyrrolinium + Hydrogen peroxide + Ammonia (R04027, EC 1.4.3.21). Catalysed by primary-amine oxidase: 104260156.
Putrescine <=> N-Acetylputrescine. Acetyl-CoA + Putrescine <=> CoA + N-Acetylputrescine (R01154, EC 2.3.1.57). Catalysed by diamine N-acetyltransferase: SAT1 (104262692).
Spermidine <=> Spermine. S-Adenosylmethioninamine + Spermidine <=> 5'-Methylthioadenosine + Spermine (R02869, EC 2.5.1.22). Catalysed by spermine synthase: SMS (104251380).
5-Hydroxy-L-tryptophan <=> 5-Hydroxy-N-formylkynurenine. 5-Hydroxy-L-tryptophan + Oxygen <=> 5-Hydroxy-N-formylkynurenine (R02702, EC 1.13.11.52). Catalysed by indoleamine 2,3-dioxygenase: 104253536.
L-Noradrenaline <=> 3,4-Dihydroxymandelaldehyde. L-Noradrenaline + H2O + Oxygen <=> 3,4-Dihydroxymandelaldehyde + Ammonia + Hydrogen peroxide (R02532, EC 1.4.3.4). Catalysed by monoamine oxidase: 104251027.
3,4-Dihydroxymandelaldehyde <=> L-Adrenaline. L-Adrenaline + H2O + Oxygen <=> 3,4-Dihydroxymandelaldehyde + Methylamine + Hydrogen peroxide (R02919, EC 1.4.3.4). Catalysed by monoamine oxidase: 104251027.
L-Adrenaline <=> L-Metanephrine. S-Adenosyl-L-methionine + L-Adrenaline <=> S-Adenosyl-L-homocysteine + L-Metanephrine (R02920, EC 2.1.1.6). Catalysed by catechol O-methyltransferase: COMT.
L-Metanephrine <=> 3-Methoxy-4-hydroxyphenylglycolaldehyde. L-Metanephrine + H2O + Oxygen <=> 3-Methoxy-4-hydroxyphenylglycolaldehyde + Hydrogen peroxide + Methylamine (R04894, EC 1.4.3.4). Catalysed by monoamine oxidase: 104251027.
3,4-Dihydroxymandelaldehyde <=> 3,4-Dihydroxyphenylethyleneglycol. 3,4-Dihydroxyphenylethyleneglycol + NAD+ <=> 3,4-Dihydroxymandelaldehyde + NADH + H+ (R04880, EC 1.1.1.1). Catalysed by S-(hydroxymethyl)glutathione dehydrogenase / alcohol dehydrogenase: ADH5.
3,4-Dihydroxyphenylethyleneglycol <=> 3-Methoxy-4-hydroxyphenylethyleneglycol. S-Adenosyl-L-methionine + 3,4-Dihydroxyphenylethyleneglycol <=> S-Adenosyl-L-homocysteine + 3-Methoxy-4-hydroxyphenylethyleneglycol (R04881, EC 2.1.1.6). Catalysed by catechol O-methyltransferase: COMT.
3,4-Dihydroxymandelate <=> 3-Methoxy-4-hydroxymandelate. S-Adenosyl-L-methionine + 3,4-Dihydroxymandelate <=> S-Adenosyl-L-homocysteine + 3-Methoxy-4-hydroxymandelate (R04887, EC 2.1.1.6). Catalysed by catechol O-methyltransferase: COMT.
L-Noradrenaline <=> L-Normetanephrine. S-Adenosyl-L-methionine + L-Noradrenaline <=> S-Adenosyl-L-homocysteine + L-Normetanephrine (R02534, EC 2.1.1.6). Catalysed by catechol O-methyltransferase: COMT.
L-Normetanephrine <=> 3-Methoxy-4-hydroxyphenylglycolaldehyde. L-Normetanephrine + H2O + Oxygen <=> 3-Methoxy-4-hydroxyphenylglycolaldehyde + Ammonia + Hydrogen peroxide (R04893, EC 1.4.3.4). Catalysed by monoamine oxidase: 104251027.
L-Glutamate 5-semialdehyde <=> L-Glutamate. L-Glutamate 5-semialdehyde + NAD+ + H2O <=> L-Glutamate + NADH + H+ (R00245, EC 1.2.1.88). Catalysed by 1-pyrroline-5-carboxylate dehydrogenase: ALDH4A1.
3'-Phosphoadenylyl sulfate <=> Adenylyl sulfate. 3'-Phosphoadenylyl sulfate + H2O <=> Adenylyl sulfate + Orthophosphate (R00508, EC 3.1.3.7). Catalysed by 3'(2'), 5'-bisphosphate nucleotidase: BPNT1 (104262703); Golgi-resident PAP phosphatase: BPNT2 (104252094).
D-Galactose <=> Galactitol. D-Galactose + NADH + H+ <=> Galactitol + NAD+ (R01093, EC 1.1.1.21). Catalysed by aldehyde reductase: 104254677.
D-Galactose <=> Galactitol. D-Galactose + NADPH + H+ <=> Galactitol + NADP+ (R01095, EC 1.1.1.21). Catalysed by aldehyde reductase: 104254677.
UDP-alpha-D-galactose <=> Lactose. UDP-alpha-D-galactose + D-Glucose <=> UDP + Lactose (R00503, EC 2.4.1.22). Catalysed by beta-1,4-galactosyltransferase 1: B4GALT1; beta-1,4-galactosyltransferase 2: B4GALT2.
Lactose <=> alpha-D-Glucose + D-Galactose. Lactose + H2O <=> alpha-D-Glucose + D-Galactose (R01678, EC 3.2.1.108, 3.2.1.23). Catalysed by lactase-phlorizin hydrolase: LCT (104255215); beta-galactosidase: GLB1.
Raffinose <=> Sucrose. Raffinose + H2O <=> D-Galactose + Sucrose (R01103, EC 3.2.1.22). Catalysed by alpha-galactosidase: GLA (104259943).
Melibiose <=> D-Glucose. Melibiose + H2O <=> D-Galactose + D-Glucose (R01101, EC 3.2.1.22). Catalysed by alpha-galactosidase: GLA.
D-Gal alpha 1->6D-Gal alpha 1->6D-Glucose <=> D-Galactose. D-Gal alpha 1->6D-Gal alpha 1->6D-Glucose + H2O <=> D-Galactose + Melibiose (R05549, EC 3.2.1.22). Catalysed by alpha-galactosidase: GLA.
Raffinose <=> Stachyose. Stachyose + H2O <=> Raffinose + D-Galactose (R03634, EC 3.2.1.22). Catalysed by alpha-galactosidase: GLA.
1-Alkyl-2-acylglycerol <=> 1-Alkyl-2-acylglycerophosphoethanolamine. CDP-ethanolamine + 1-Alkyl-2-acylglycerol <=> CMP + 1-Alkyl-2-acylglycerophosphoethanolamine (R06364, EC 2.7.8.1). Catalysed by ethanolaminephosphotransferase: 104254864, SELENOI; choline/ethanolamine phosphotransferase: CEPT1.
sn-Glycerol 3-phosphate <=> Glycerone phosphate. sn-Glycerol 3-phosphate + NAD+ <=> Glycerone phosphate + NADH + H+ (R00842, EC 1.1.1.8). Catalysed by glycerol-3-phosphate dehydrogenase (NAD+): GPD1L (104262865).
sn-Glycerol 3-phosphate <=> Glycerol. ATP + Glycerol <=> ADP + sn-Glycerol 3-phosphate (R00847, EC 2.7.1.30). Catalysed by glycerol kinase: GK (104251237).
sn-Glycerol 3-phosphate <=> Glycerone phosphate. sn-Glycerol 3-phosphate + FAD <=> Glycerone phosphate + FADH2 (R00848, EC 1.1.5.3). Catalysed by glycerol-3-phosphate dehydrogenase: GPD2 (104250365).
Acylglycerone phosphate <=> O-Alkylglycerone phosphate. Acylglycerone phosphate + Long-chain alcohol <=> O-Alkylglycerone phosphate + Long-chain acid anion (R04311, EC 2.5.1.26). Catalysed by alkyldihydroxyacetonephosphate synthase: AGPS (104261841).
1-Alkyl-2-acetyl-sn-glycerol <=> 2-Acetyl-1-alkyl-sn-glycero-3-phosphocholine. CDP-choline + 1-Alkyl-2-acetyl-sn-glycerol <=> CMP + 2-Acetyl-1-alkyl-sn-glycero-3-phosphocholine (R04321, EC 2.7.8.2). Catalysed by diacylglycerol cholinephosphotransferase: CHPT1; choline/ethanolamine phosphotransferase: CEPT1.
2-Acetyl-1-alkyl-sn-glycero-3-phosphocholine <=> 1-Organyl-2-lyso-sn-glycero-3-phosphocholine. Acetyl-CoA + 1-Organyl-2-lyso-sn-glycero-3-phosphocholine <=> CoA + 2-Acetyl-1-alkyl-sn-glycero-3-phosphocholine (R03437, EC 2.3.1.67). Catalysed by lysophosphatidylcholine acyltransferase / lyso-PAF acetyltransferase: LPCAT2 (104262275).
1-Organyl-2-lyso-sn-glycero-3-phosphocholine <=> 1-Radyl-2-acyl-sn-glycero-3-phosphocholine. Acyl-CoA + 1-Organyl-2-lyso-sn-glycero-3-phosphocholine <=> CoA + 1-Radyl-2-acyl-sn-glycero-3-phosphocholine (R03438, EC 2.3.1.23). Catalysed by lysophosphatidylcholine acyltransferase / lyso-PAF acetyltransferase: LPCAT2.
1-Organyl-2-lyso-sn-glycero-3-phosphocholine <=> 1-Radyl-2-acyl-sn-glycero-3-phosphocholine. 1-Radyl-2-acyl-sn-glycero-3-phosphocholine + H2O <=> 1-Organyl-2-lyso-sn-glycero-3-phosphocholine + Carboxylate (R07387, EC 3.1.1.4). Catalysed by secretory phospholipase A2: PLA2G12A, PLA2G10, PLA2G1B, 104257456, 104257457, 104259891, PLA2G2E, PLA2G12B; cytosolic phospholipase A2: 104253439, 104257326, PLA2G4F, 104257345, 104257355; calcium-independent phospholipase A2: PLA2G6.
2-Acetyl-1-alkyl-sn-glycero-3-phosphocholine <=> 1-Organyl-2-lyso-sn-glycero-3-phosphocholine. 2-Acetyl-1-alkyl-sn-glycero-3-phosphocholine + H2O <=> 1-Organyl-2-lyso-sn-glycero-3-phosphocholine + Acetate (R04452, EC 3.1.1.47). Catalysed by platelet-activating factor acetylhydrolase: PLA2G7 (104256247), PAFAH2 (104263296); platelet-activating factor acetylhydrolase IB subunit alpha: PAFAH1B1 (104255002); platelet-activating factor acetylhydrolase IB subunit beta/gamma: PAFAH1B2 (104254904).
1,2-Diacyl-sn-glycerol <=> Phosphatidate. ATP + 1,2-Diacyl-sn-glycerol <=> ADP + Phosphatidate (R02240, EC 2.7.1.107). Catalysed by diacylglycerol kinase (ATP): DGKE (104250794), DGKB (104250997), DGKQ (104251790), DGKZ (104256783), DGKD (104261738), DGKI (104265116).
N-Acetyl-D-glucosamine 6-phosphate <=> D-Glucosamine 6-phosphate. N-Acetyl-D-glucosamine 6-phosphate + H2O <=> D-Glucosamine 6-phosphate + Acetate (R02059, EC 3.5.1.25). Catalysed by N-acetylglucosamine-6-phosphate deacetylase: AMDHD2 (104264317).
cis-4-Hydroxy-D-proline <=> 1-Pyrroline-4-hydroxy-2-carboxylate. cis-4-Hydroxy-D-proline + Oxygen <=> 1-Pyrroline-4-hydroxy-2-carboxylate + Hydrogen peroxide (R04221, EC 1.4.3.3). Catalysed by D-amino-acid oxidase: DAO.
3-(Methylthio)propanoate <=> 1,2-Dihydroxy-5-(methylthio)pent-1-en-3-one. 1,2-Dihydroxy-5-(methylthio)pent-1-en-3-one + Oxygen <=> 3-(Methylthio)propanoate + Formate + CO (R07363, EC 1.13.11.53). Catalysed by 1,2-dihydroxy-3-keto-5-methylthiopentene dioxygenase: ADI1.
Phytic acid <=> 1-Diphosinositol pentakisphosphate. ATP + Phytic acid <=> ADP + 1-Diphosinositol pentakisphosphate (R05799, EC 2.7.4.24). Catalysed by inositol-hexakisphosphate/diphosphoinositol-pentakisphosphate 1-kinase: PPIP5K2 (104258530), PPIP5K1 (104259231).
1-Diphosinositol pentakisphosphate <=> 1D-myo-Inositol 1,5-bis(diphosphate) 2,3,4,6-tetrakisphosphate. ATP + 1-Diphosinositol pentakisphosphate <=> ADP + 1D-myo-Inositol 1,5-bis(diphosphate) 2,3,4,6-tetrakisphosphate (R10548, EC 2.7.4.21). Catalysed by inositol-hexakisphosphate 5-kinase: IP6K1 (104251001), IP6K2 (104257341), IP6K3 (104262765).
Phytic acid <=> 5-PP-InsP5. ATP + Phytic acid <=> ADP + 5-PP-InsP5 (R09087, EC 2.7.4.21). Catalysed by inositol-hexakisphosphate 5-kinase: IP6K1, IP6K2, IP6K3.
5-PP-InsP5 <=> 1D-myo-Inositol 1,5-bis(diphosphate) 2,3,4,6-tetrakisphosphate. ATP + 5-PP-InsP5 <=> ADP + 1D-myo-Inositol 1,5-bis(diphosphate) 2,3,4,6-tetrakisphosphate (R08964, EC 2.7.4.24). Catalysed by inositol-hexakisphosphate/diphosphoinositol-pentakisphosphate 1-kinase: PPIP5K2, PPIP5K1.
Calcidiol <=> Secalciferol. Calcidiol + 2 Reduced adrenal ferredoxin + 2 H+ + Oxygen <=> Secalciferol + 2 Oxidized adrenal ferredoxin + H2O (R09516, EC 1.14.15.16). Catalysed by vitamin D3 24-hydroxylase: 104258977.
Calcitriol <=> Calcitetrol. Calcitriol + 2 Reduced adrenal ferredoxin + 2 H+ + Oxygen <=> Calcitetrol + 2 Oxidized adrenal ferredoxin + H2O (R09515, EC 1.14.15.16). Catalysed by vitamin D3 24-hydroxylase: 104258977.
1-Acylglycerol <=> 1-Acyl-sn-glycerol 3-phosphate. ATP + 1-Acylglycerol <=> ADP + 1-Acyl-sn-glycerol 3-phosphate (R02757, EC 2.7.1.94). Catalysed by acylglycerol kinase: AGK (104256417).
1-Acylglycerol <=> 1,2-Diacyl-sn-glycerol. Acyl-CoA + 1-Acylglycerol <=> CoA + 1,2-Diacyl-sn-glycerol (R03755, EC 2.3.1.22). Catalysed by 2-acylglycerol O-acyltransferase 2: MOGAT2 (104260749); 2-acylglycerol O-acyltransferase 1: MOGAT1 (104263569).
1-Acylglycerol <=> 1,2-Diacyl-sn-glycerol. 2,3-Dehydroacyl-CoA + 1-Acylglycerol <=> CoA + 1,2-Diacyl-sn-glycerol (R03756, EC 2.3.1.22). Catalysed by 2-acylglycerol O-acyltransferase 2: MOGAT2; 2-acylglycerol O-acyltransferase 1: MOGAT1.
Lactosylceramide <=> Globotriaosylceramide. H2O + Globotriaosylceramide <=> D-Galactose + Lactosylceramide (R05961, EC 3.2.1.22). Catalysed by alpha-galactosidase: GLA.
Globotriaosylceramide <=> Globoside. H2O + Globoside <=> N-Acetyl-D-galactosamine + Globotriaosylceramide (R05963, EC 3.2.1.52). Catalysed by hexosaminidase: HEXB, HEXA.
Globoside <=> Galactosylgloboside. UDP-D-galactose + Globoside <=> UDP + Galactosylgloboside (R05964, EC 2.4.1.-). Catalysed by beta-1,3-galactosyltransferase 5: B3GALT5.
Galactosylgloboside <=> Monosialylgalactosylgloboside. CMP-N-acetylneuraminate + Galactosylgloboside <=> CMP + Monosialylgalactosylgloboside (R05967, EC 2.4.3.2). Catalysed by beta-galactoside alpha-2,3-sialyltransferase (sialyltransferase 4A): ST3GAL1.
Globoside <=> IV4-alpha-Gal-Gb4Cer. UDP-D-galactose + Globoside <=> UDP + IV4-alpha-Gal-Gb4Cer (R11376, EC 2.4.1.228). Catalysed by lactosylceramide 4-alpha-galactosyltransferase: 104255876, 104255877.
IV4-alpha-Gal-Gb4Cer <=> NORint. UDP-N-acetyl-D-galactosamine + IV4-alpha-Gal-Gb4Cer <=> UDP + NORint (R11379, EC 2.4.1.79). Catalysed by galactosylgalactosylglucosylceramide beta-D-acetylgalactosaminyltransferase: B3GALNT1.
NORint <=> NOR2 antigen. UDP-D-galactose + NORint <=> UDP + NOR2 antigen (R11377, EC 2.4.1.228). Catalysed by lactosylceramide 4-alpha-galactosyltransferase: 104255876, 104255877.
GM1 <=> GD1a. CMP-N-acetylneuraminate + GM1 <=> CMP + GD1a (R05942, EC 2.4.3.2). Catalysed by beta-galactoside alpha-2,3-sialyltransferase (sialyltransferase 4A): ST3GAL1.
GD1a <=> GT1a. CMP-N-acetylneuraminate + GD1a <=> CMP + GT1a (R05943, EC 2.4.3.-). Catalysed by alpha-N-acetyl-neuraminate alpha-2,8-sialyltransferase (sialyltransferase 8E): ST8SIA5.
GM2 <=> GM1. GM1 + H2O <=> GM2 + D-Galactose (R06010, EC 3.2.1.23). Catalysed by beta-galactosidase: GLB1.
GM3 <=> GM2. GM2 + H2O <=> GM3 + N-Acetyl-D-galactosamine (R06004, EC 3.2.1.52). Catalysed by hexosaminidase: HEXB, HEXA.
GD1b <=> GT1b. CMP-N-acetylneuraminate + GD1b <=> CMP + GT1b (R05949, EC 2.4.3.2). Catalysed by beta-galactoside alpha-2,3-sialyltransferase (sialyltransferase 4A): ST3GAL1.
GT1b <=> GQ1b. CMP-N-acetylneuraminate + GT1b <=> CMP + GQ1b (R05950, EC 2.4.99.-). Catalysed by alpha-N-acetyl-neuraminate alpha-2,8-sialyltransferase (sialyltransferase 8E): ST8SIA5.
Choline phosphate <=> Choline. Choline phosphate + H2O <=> Choline + Orthophosphate (R06871, EC 3.1.3.75). Catalysed by phosphoethanolamine/phosphocholine phosphatase: PHOSPHO1 (104258964).
Phosphatidylethanolamine <=> Phosphatidate. Phosphatidylethanolamine + H2O <=> Ethanolamine + Phosphatidate (R02051, EC 3.1.4.4). Catalysed by phospholipase D1/2: PLD1; phospholipase D3/4: PLD4, PLD3.
Phosphatidylethanolamine <=> Phosphatidylserine. Phosphatidylethanolamine + L-Serine <=> Phosphatidylserine + Ethanolamine (R07376, EC 2.7.8.29). Catalysed by phosphatidylserine synthase 2: PTDSS2 (104259187).
CDP-diacylglycerol <=> Phosphatidylglycerophosphate. CDP-diacylglycerol + sn-Glycerol 3-phosphate <=> CMP + Phosphatidylglycerophosphate (R01801, EC 2.7.8.5). Catalysed by CDP-diacylglycerol---glycerol-3-phosphate 3-phosphatidyltransferase: PGS1 (104256184).
CDP-diacylglycerol + Phosphatidylglycerol <=> Cardiolipin. Phosphatidylglycerol + CDP-diacylglycerol <=> Cardiolipin + CMP (R02030, EC 2.7.8.41). Catalysed by cardiolipin synthase (CMP-forming): CRLS1 (104251820).
D-Glucose 6-phosphate <=> D-Glucose. ATP + D-Glucose <=> ADP + D-Glucose 6-phosphate (R00299, EC 2.7.1.1). Catalysed by hexokinase: HK1, 104259983, HKDC1.
D-Glucose 6-phosphate <=> D-Glucose. D-Glucose 6-phosphate + H2O <=> D-Glucose + Orthophosphate (R00303, EC 3.1.3.9). Catalysed by glucose-6-phosphatase: G6PC1.
D-Glucose 6-phosphate <=> D-Fructose 6-phosphate (R00771, EC 5.3.1.9). Catalysed by glucose-6-phosphate isomerase: GPI.
D-Ornithine <=> 5-Amino-2-oxopentanoic acid. D-Ornithine + H2O + Oxygen <=> 5-Amino-2-oxopentanoic acid + Ammonia + Hydrogen peroxide (R02457, EC 1.4.3.3). Catalysed by D-amino-acid oxidase: DAO.
Lactosylceramide <=> Glucosylceramide. Lactosylceramide + H2O <=> Glucosylceramide + D-Galactose (R03355, EC 3.2.1.23). Catalysed by beta-galactosidase: GLB1.
Asialo-GM1 <=> GM1b. CMP-N-acetylneuraminate + Asialo-GM1 <=> CMP + GM1b (R05957, EC 2.4.3.2). Catalysed by beta-galactoside alpha-2,3-sialyltransferase (sialyltransferase 4A): ST3GAL1.
GM1b <=> GD1c. CMP-N-acetylneuraminate + GM1b <=> CMP + GD1c (R05958). Catalysed by alpha-N-acetyl-neuraminate alpha-2,8-sialyltransferase (sialyltransferase 8E): ST8SIA5.
Lactosylceramide <=> Lactosylceramide sulfate. 3'-Phosphoadenylyl sulfate + Lactosylceramide <=> Adenosine 3',5'-bisphosphate + Lactosylceramide sulfate (R12960, EC 2.8.2.11). Catalysed by galactosylceramide sulfotransferase: GAL3ST1.
Lactosylceramide sulfate <=> Gangliotriaosylceramide-II3 sulfate. Gangliotriaosylceramide-II3 sulfate + H2O <=> Lactosylceramide sulfate + N-Acetyl-D-galactosamine (R12963, EC 3.2.1.52). Catalysed by hexosaminidase: HEXB, HEXA.
Lactosylceramide <=> Lactosylceramide sulfate. Lactosylceramide sulfate + H2O <=> Lactosylceramide + Sulfate (R12961, EC 3.1.6.8). Catalysed by arylsulfatase A: ARSA.
Glutathione <=> Cys-Gly. Glutathione + H2O <=> Cys-Gly + L-Glutamate (R00494, EC 3.4.19.13). Catalysed by gamma-glutamyltranspeptidase / glutathione hydrolase: GGT7 (104258128); gamma-glutamyltranspeptidase / glutathione hydrolase / leukotriene-C4 hydrolase: GGT5 (104263713), GGT1 (104263714).
Cys-Gly <=> Glycine + L-Cysteine. Cys-Gly + H2O <=> L-Cysteine + Glycine (R00899, EC 3.4.11.1). Catalysed by cytosol aminopeptidase: LAP3 (104254380).
Glutathione <=> (5-L-Glutamyl)-L-amino acid. Glutathione + L-Amino acid <=> Cys-Gly + (5-L-Glutamyl)-L-amino acid (R01262, EC 2.3.2.2). Catalysed by gamma-glutamyltranspeptidase / glutathione hydrolase: GGT7; gamma-glutamyltranspeptidase / glutathione hydrolase / leukotriene-C4 hydrolase: GGT5, GGT1.
(5-L-Glutamyl)-L-amino acid <=> 5-Oxoproline. (5-L-Glutamyl)-L-amino acid <=> 5-Oxoproline + L-Amino acid (R03749, EC 4.3.2.9). Catalysed by gamma-glutamylcyclotransferase: GGCT.
Glutathione <=> R-S-Glutathione. RX + Glutathione <=> Halide + R-S-Glutathione (R03522, EC 2.5.1.18). Catalysed by glutathione S-transferase: 104251232, GSTT2B (104251860), 104251981, 104252083, MGST2 (104252353), GSTO1 (104254409), MGST1 (104255796), 104257626, GSTT4 (104257902), MGST3 (104259205); prostaglandin-H2 D-isomerase / glutathione transferase: HPGDS (104259109); glutathione S-transferase kappa 1: GSTK1 (104251274); glutathione transferase: LANCL1 (104257318).
R-S-Glutathione <=> R-S-Cysteinylglycine. R-S-Glutathione + H2O <=> R-S-Cysteinylglycine + L-Glutamate (R03916, EC 2.3.2.2). Catalysed by gamma-glutamyltranspeptidase / glutathione hydrolase: GGT7; gamma-glutamyltranspeptidase / glutathione hydrolase / leukotriene-C4 hydrolase: GGT5, GGT1.
R-S-Cysteinylglycine <=> S-Substituted L-cysteine. R-S-Cysteinylglycine + H2O <=> S-Substituted L-cysteine + Glycine (R04951, EC 3.4.11.1). Catalysed by cytosol aminopeptidase: LAP3.
Glutathione <=> 5-Oxoproline + Cys-Gly. Glutathione <=> Cys-Gly + 5-Oxoproline (R11861, EC 4.3.2.7). Catalysed by glutathione-specific gamma-glutamylcyclotransferase: CHAC2 (104252414), CHAC1 (104254290).
Glutathione disulfide <=> Glutathione. Hydrogen peroxide + 2 Glutathione <=> Glutathione disulfide + 2 H2O (R00274, EC 1.11.1.9). Catalysed by glutathione peroxidase: GPX8 (104258206), GPX1 (104261597), GPX7 (104264301).
Glutathione disulfide <=> Glutathione. Insulin + 2 Glutathione <=> Reduced insulin + Glutathione disulfide (R02824, EC 1.8.4.2). Catalysed by protein-disulfide reductase (glutathione): TXNDC12 (104262612).
Glutathione disulfide <=> Glutathione. Protein dithiol + Glutathione disulfide <=> Protein disulfide + 2 Glutathione (R03915, EC 1.8.4.2). Catalysed by protein-disulfide reductase (glutathione): TXNDC12.
Glutathione disulfide <=> Glutathione. 2 Glutathione + ROOH <=> Glutathione disulfide + H2O + ROH (R12578, EC 1.11.1.27). Catalysed by peroxiredoxin 6: PRDX6.
Lc4Cer <=> 3'-isoLM1. CMP-N-acetylneuraminate + Lc4Cer <=> CMP + 3'-isoLM1 (R06153, EC 2.4.3.6). Catalysed by N-acetyllactosaminide alpha-2,3-sialyltransferase (sialyltransferase 6): ST3GAL3 (104253990); beta-galactoside alpha-2,3-sialyltransferase (sialyltransferase 4C): ST3GAL4 (104250272).
3'-isoLM1 <=> Fuc-3'-isoLM1. GDP-L-fucose + 3'-isoLM1 <=> GDP + Fuc-3'-isoLM1 (R06165, EC 2.4.1.65). Catalysed by galactoside 3(4)-fucosyltransferase 3: FUT6 (104259264).
IV2Fuc-Lc4Cer <=> IV2Fuc,III4Fuc-Lc4Cer. GDP-L-fucose + IV2Fuc-Lc4Cer <=> GDP + IV2Fuc,III4Fuc-Lc4Cer (R06163, EC 2.4.1.65). Catalysed by galactoside 3(4)-fucosyltransferase 3: FUT6.
IV2Fuc-Lc4Cer <=> Type IB glycolipid. UDP-D-galactose + IV2Fuc-Lc4Cer <=> UDP + Type IB glycolipid (R06168, EC 2.4.1.37). Catalysed by histo-blood group ABO system transferase: 104256454.
Type IB glycolipid <=> BLeb glycolipid. GDP-L-fucose + Type IB glycolipid <=> GDP + BLeb glycolipid (R06164, EC 2.4.1.65). Catalysed by galactoside 3(4)-fucosyltransferase 3: FUT6.
Paragloboside <=> nLc5Cer. UDP-N-acetyl-D-glucosamine + Paragloboside <=> UDP + nLc5Cer (R05975, EC 2.4.1.149). Catalysed by N-acetyllactosaminide beta-1,3-N-acetylglucosaminyltransferase: B3GNT2 (104260554); beta-1,3-N-acetylglucosaminyltransferase 4: B3GNT4 (104253737).
nLc5Cer <=> nLc6Cer. UDP-D-galactose + nLc5Cer <=> UDP + nLc6Cer (R06033, EC 2.4.1.-). Catalysed by beta-1,4-galactosyltransferase 1: B4GALT1; beta-1,4-galactosyltransferase 3: B4GALT3; beta-1,4-galactosyltransferase 4: B4GALT4.
Type II B antigen <=> III3,IV2Fuca,IV3Gala-nLc4-Cer. Type II B antigen + GDP-L-fucose <=> III3,IV2Fuca,IV3Gala-nLc4-Cer + GDP (R13174, EC 2.4.1.65). Catalysed by galactoside 3(4)-fucosyltransferase 3: FUT6.
IV2Fuc-nLc4Cer <=> Type II B antigen. UDP-D-galactose + IV2Fuc-nLc4Cer <=> UDP + Type II B antigen (R06029, EC 2.4.1.37). Catalysed by histo-blood group ABO system transferase: 104256454.
IV2Fuc-nLc4Cer <=> III3,IV2Fuc-nLc4Cer. GDP-L-fucose + IV2Fuc-nLc4Cer <=> GDP + III3,IV2Fuc-nLc4Cer (R06095, EC 2.4.1.152, 2.4.1.65). Catalysed by galactoside 3(4)-fucosyltransferase 3: FUT6; 4-galactosyl-N-acetylglucosaminide 3-alpha-L-fucosyltransferase: FUT9 (104255833).
Paragloboside <=> III3Fuc-nLc4Cer. GDP-L-fucose + Paragloboside <=> GDP + III3Fuc-nLc4Cer (R06025, EC 2.4.1.152, 2.4.1.65). Catalysed by galactoside 3(4)-fucosyltransferase 3: FUT6; 4-galactosyl-N-acetylglucosaminide 3-alpha-L-fucosyltransferase: FUT9.
Paragloboside <=> IV4Gala-nLc4-Cer. UDP-D-galactose + Paragloboside <=> UDP + IV4Gala-nLc4-Cer (R11375, EC 2.4.1.228). Catalysed by lactosylceramide 4-alpha-galactosyltransferase: 104255876, 104255877.
Paragloboside <=> PX2. UDP-N-acetyl-D-galactosamine + Paragloboside <=> UDP + PX2 (R11378, EC 2.4.1.79). Catalysed by galactosylgalactosylglucosylceramide beta-D-acetylgalactosaminyltransferase: B3GALNT1.
Dolichyl diphosphate <=> Dolichyl phosphate. Dolichyl diphosphate + H2O <=> Dolichyl phosphate + Orthophosphate (R01004, EC 3.6.1.43). Catalysed by dolichyldiphosphatase: DOLPP1 (104256667).
Peptide <=> L-Proline. Peptide + H2O <=> L-Proline + Peptide (R00135, EC 3.4.11.5). Catalysed by cytosol aminopeptidase: LAP3.
Pyridoxal <=> Pyridoxal phosphate. Pyridoxal phosphate + H2O <=> Pyridoxal + Orthophosphate (R00173, EC 3.1.3.74). Catalysed by pyridoxal phosphate phosphatase PHOSPHO2: PHOSPHO2.
P1,P3-Bis(5'-adenosyl) triphosphate <=> ADP. P1,P3-Bis(5'-adenosyl) triphosphate + H2O <=> ADP + AMP (R00187, EC 3.6.1.29). Catalysed by ectonucleotide pyrophosphatase/phosphodiesterase family member 4: ENPP4 (104253495).
L-Asparagine <=> L-Aspartate. L-Asparagine + H2O <=> L-Aspartate + Ammonia (R00485, EC 3.5.1.1). Catalysed by L-asparaginase / beta-aspartyl-peptidase: ASRGL1 (104253786).
L-Asparagine <=> L-Aspartate. ATP + L-Aspartate + L-Glutamine + H2O <=> AMP + Diphosphate + L-Asparagine + L-Glutamate (R00578, EC 6.3.5.4). Catalysed by asparagine synthase (glutamine-hydrolysing): ASNS (104250642).
ITP <=> IDP. ITP + H2O <=> IDP + Orthophosphate (R00719, EC 3.6.1.5). Catalysed by apyrase: ENTPD1, 104258117, 104258118, ENTPD3.
IDP <=> IMP. IDP + H2O <=> IMP + Orthophosphate (R00961, EC 3.6.1.5, 3.6.1.6). Catalysed by apyrase: ENTPD1, 104258117, 104258118, ENTPD3; ectonucleoside triphosphate diphosphohydrolase 5/6: ENTPD6, ENTPD5; soluble calcium-activated nucleotidase 1: CANT1; ectonucleoside triphosphate diphosphohydrolase 4: ENTPD4.
ITP <=> IMP. ITP + H2O <=> IMP + Diphosphate (R00720, EC 3.6.1.66). Catalysed by XTP/dITP diphosphohydrolase: ITPA.
ITP <=> IDP. ATP + IDP <=> ADP + ITP (R00722, EC 2.7.4.6). Catalysed by nucleoside-diphosphate kinase: 104250687, 104252220, 104252473, NME7; adenylate/nucleoside-diphosphate kinase: AK9.
Ethanol <=> Acetaldehyde. Ethanol + NADP+ <=> Acetaldehyde + NADPH + H+ (R00746, EC 1.1.1.2). Catalysed by alcohol dehydrogenase (NADP+): AKR1A1.
Ethanol <=> Acetaldehyde. Ethanol + NAD+ <=> Acetaldehyde + NADH + H+ (R00754, EC 1.1.1.1). Catalysed by S-(hydroxymethyl)glutathione dehydrogenase / alcohol dehydrogenase: ADH5.

This pathway is Metabolic pathways - Gavia stellata (red-throated loon).
KEGG pathway gste01100
